One subsystem of Oleispira_sp_MAG_01_testmultiplegenomes (TheMEMOLab/SalmonMicrobialGenomeAtlas_SMGA), a genome-scale metabolic model of an organism or community that the file does not name: 5 reactions and 6 genes.
The model file names no subsystems; reactions are grouped by the subsystem or pathway that their identifiers have in BiGG, VMH, KEGG or MetaCyc, so a group may be only a fragment of its pathway.

reaction | equation | compartment | EC | gene rule | PMID
carbonate hydro lyase carbon dioxide forming | H+ + Bicarbonate <-> H2O + CO2 | cytosol | 4.2.1.1 | Oleispira_sp._MAG_01__testmultiplegenomes.RAST.CDS.1863 | -
NIRBD RXNc | 5 H+ + 3 NADH + Nitrite -> 2 H2O + Ammonium + 3 NAD+ | cytosol | 1.6.6.-, 1.7.1.15, 1.7.1.4 | (Oleispira_sp._MAG_01__testmultiplegenomes.RAST.CDS.2079 or Oleispira_sp._MAG_01__testmultiplegenomes.RAST.CDS.613) and Oleispira_sp._MAG_01__testmultiplegenomes.RAST.CDS.2080 and Oleispira_sp._MAG_01__testmultiplegenomes.RAST.CDS.614 | -
Nitrite reductase NADPH | 5 H+ + 3 NADPH + Nitrite -> 2 H2O + Ammonium + 3 NADP+ | cytosol | 1.7.1.4 | Oleispira_sp._MAG_01__testmultiplegenomes.RAST.CDS.2080 or (Oleispira_sp._MAG_01__testmultiplegenomes.RAST.CDS.2079 or Oleispira_sp._MAG_01__testmultiplegenomes.RAST.CDS.613) | -
Cyanate C N lyase | H+ + Bicarbonate + Cyanate <-> CO2 + cbmt | cytosol | 4.2.1.104 | Oleispira_sp._MAG_01__testmultiplegenomes.RAST.CDS.902 | -
carbamate hydro lyase | 2 H+ + cbmt -> CO2 + Ammonium | cytosol | 3.5.1.110, 4.2.1.104 | unknown gene | -

Subsystem: Nitrogen metabolism